Aromatic Compound degradation in Clostridium saccharoperbutylacetonicum N1 4 HMT
Subsystem of EMBL GEMs Clostridium saccharoperbutylacetonicum N1 4 HMT, a genome-scale metabolic model of Clostridium saccharoperbutylacetonicum N1 4 HMT. It holds 4 reactions and 1 gene.
The model file names no subsystems; reactions are grouped by the subsystem or pathway that their identifiers have in BiGG, VMH, KEGG or MetaCyc, so a group may be only a fragment of its pathway.

1. Benzoylsuccinyl-CoA thiolase
   CoA + 4 H+ + O-Succinylbenzoyl-CoA <-> Succinyl-CoA + Benzoyl-CoA  (cytosol)

2. Benzaldehyde dehydrogenase, EC 1.2.1.29
   H2O + NAD+ + Benzaldehyde -> 2 H+ + NADH + Benzoate  (cytosol)
   Genes: WP_015393306.1

3. Benzoate CoA ligase, EC 6.2.1.25
   ATP + CoA + 4 H+ + Benzoate -> AMP + Diphosphate + Benzoyl-CoA  (cytosol)

4. VNDH 2, EC 1.2.1.64
   H2O + NAD+ + 4-Hydroxybenzaldehyde -> 4-Hydroxybenzoate + 2 H+ + NADH  (cytosol)
   Genes: WP_015393306.1